A KEGG organism pathway
Organism: Yersinia pestis Harbin35 (Prokaryotes > Bacteria > Enterobacteria > Yersinia)
Derived from the reference map by orthology, which does not show that the pathway is active here.

[Reaction sequence 1 (genes listed for only part of it)]
1) GTP => Formamidopyrimidine nucleoside triphosphate. GTP + H2O <=> Formamidopyrimidine nucleoside triphosphate (R00428, EC 3.5.4.16). Catalysed by GTP cyclohydrolase IA: folE (CH55_1032).
2) Formamidopyrimidine nucleoside triphosphate => 2,5-Diaminopyrimidine nucleoside triphosphate. Formamidopyrimidine nucleoside triphosphate + H2O <=> 2,5-Diaminopyrimidine nucleoside triphosphate + Formate (R05046, EC 3.5.4.16). Catalysed by GTP cyclohydrolase IA: folE.
3) 2,5-Diaminopyrimidine nucleoside triphosphate <=> 2,5-Diamino-6-(5'-triphosphoryl-3',4'-trihydroxy-2'-oxopentyl)-amino-4-oxopyrimidine (R05048, EC 3.5.4.16). Catalysed by GTP cyclohydrolase IA: folE.
4) 2,5-Diamino-6-(5'-triphosphoryl-3',4'-trihydroxy-2'-oxopentyl)-amino-4-oxopyrimidine => 7,8-Dihydroneopterin 3'-triphosphate. 7,8-Dihydroneopterin 3'-triphosphate + H2O <=> 2,5-Diamino-6-(5'-triphosphoryl-3',4'-trihydroxy-2'-oxopentyl)-amino-4-oxopyrimidine (R04639, EC 3.5.4.16). Catalysed by GTP cyclohydrolase IA: folE.
5) 7,8-Dihydroneopterin 3'-triphosphate => Dihydroneopterin phosphate. 7,8-Dihydroneopterin 3'-triphosphate + H2O <=> Dihydroneopterin phosphate + Diphosphate (R04638, EC 3.6.1.67). Catalysed by dihydroneopterin triphosphate diphosphatase: nudB (CH55_682).
6) Dihydroneopterin phosphate => 7,8-Dihydroneopterin. Reaction R04621. No gene is listed for this step.
  Alternative to steps 5-6: 7,8-Dihydroneopterin 3'-triphosphate => 7,8-Dihydroneopterin. 7,8-Dihydroneopterin 3'-triphosphate + 3 H2O <=> 7,8-Dihydroneopterin + 3 Orthophosphate (R04620, EC 3.1.3.1). Catalysed by alkaline phosphatase: CH55_378.
7) 7,8-Dihydroneopterin => 6-(Hydroxymethyl)-7,8-dihydropterin. 7,8-Dihydroneopterin <=> Glycolaldehyde + 6-(Hydroxymethyl)-7,8-dihydropterin (R03504, EC 4.1.2.25). Catalysed by 7,8-dihydroneopterin aldolase/epimerase/oxygenase: folB (CH55_2165).
8) 6-(Hydroxymethyl)-7,8-dihydropterin => 6-Hydroxymethyl-7,8-dihydropterin diphosphate. ATP + 6-(Hydroxymethyl)-7,8-dihydropterin <=> AMP + 6-Hydroxymethyl-7,8-dihydropterin diphosphate (R03503, EC 2.7.6.3). Catalysed by 2-amino-4-hydroxy-6-hydroxymethyldihydropteridine diphosphokinase: folK (CH55_1980).
9) From the product of step 7: 6-(Hydroxymethyl)-7,8-dihydropterin => Dihydropteroate. 6-(Hydroxymethyl)-7,8-dihydropterin + 4-Aminobenzoate <=> Dihydropteroate + H2O (R03066, EC 2.5.1.15). Catalysed by dihydropteroate synthase: folP (CH55_3337).
10) From the product of step 8: 6-Hydroxymethyl-7,8-dihydropterin diphosphate => Dihydropteroate. 6-Hydroxymethyl-7,8-dihydropterin diphosphate + 4-Aminobenzoate <=> Diphosphate + Dihydropteroate (R03067, EC 2.5.1.15). Catalysed by dihydropteroate synthase: folP.
11) Dihydropteroate => Dihydrofolate. ATP + Dihydropteroate + L-Glutamate <=> ADP + Orthophosphate + Dihydrofolate (R02237, EC 6.3.2.12, 6.3.2.17). Catalysed by dihydrofolate synthase / folylpolyglutamate synthase: folC (CH55_28).
12) Dihydrofolate <=> Tetrahydrofolate. Tetrahydrofolate + NAD+ <=> Dihydrofolate + NADH + H+ (R00936, EC 1.5.1.3). Catalysed by dihydrofolate reductase: folA (CH55_2321). Alternatively: Tetrahydrofolate + NADP+ <=> Dihydrofolate + NADPH + H+ (R00939, EC 1.5.1.3). Catalysed by dihydrofolate reductase: folA.

[Reaction sequence 2]
1) GTP => Formamidopyrimidine nucleoside triphosphate. Reaction R00428 (folE), as in step 1 of reaction sequence 1.
2) Formamidopyrimidine nucleoside triphosphate => 2,5-Diaminopyrimidine nucleoside triphosphate. Reaction R05046 (folE), as in step 2 of reaction sequence 1.
3) 2,5-Diaminopyrimidine nucleoside triphosphate => 2,5-Diamino-6-(5'-triphosphoryl-3',4'-trihydroxy-2'-oxopentyl)-amino-4-oxopyrimidine. Reaction R05048 (folE), as in step 3 of reaction sequence 1.
4) 2,5-Diamino-6-(5'-triphosphoryl-3',4'-trihydroxy-2'-oxopentyl)-amino-4-oxopyrimidine => 7,8-Dihydroneopterin 3'-triphosphate. Reaction R04639 (folE), as in step 4 of reaction sequence 1.
5) 7,8-Dihydroneopterin 3'-triphosphate => 6-Carboxy-5,6,7,8-tetrahydropterin. 7,8-Dihydroneopterin 3'-triphosphate + H2O <=> 6-Carboxy-5,6,7,8-tetrahydropterin + Acetaldehyde + Triphosphate (R09959, EC 4.1.2.50). Catalysed by 6-pyruvoyltetrahydropterin/6-carboxytetrahydropterin synthase: queD (CH55_1954).
6) 6-Carboxy-5,6,7,8-tetrahydropterin => 7-Carboxy-7-carbaguanine. 6-Carboxy-5,6,7,8-tetrahydropterin <=> 7-Carboxy-7-carbaguanine + Ammonia (R10002, EC 4.3.99.3). Catalysed by 7-carboxy-7-deazaguanine synthase: CH55_1955.
7) 7-Carboxy-7-carbaguanine => 7-Cyano-7-carbaguanine. 2 ATP + Ammonia + 7-Carboxy-7-carbaguanine <=> 2 AMP + 2 Diphosphate + 7-Cyano-7-carbaguanine (R09978, EC 6.3.4.20). Catalysed by 7-cyano-7-deazaguanine synthase: queC (CH55_1728).
8) 7-Cyano-7-carbaguanine => 7-Aminomethyl-7-carbaguanine. 7-Aminomethyl-7-carbaguanine + 2 NADP+ <=> 7-Cyano-7-carbaguanine + 2 NADPH + 2 H+ (R07605, EC 1.7.1.13). Catalysed by 7-cyano-7-deazaguanine reductase: queF (CH55_3783).

[Reaction sequence 3]
1) GTP => (8S)-3',8-Cyclo-7,8-dihydroguanosine 5'-triphosphate. GTP + S-Adenosyl-L-methionine + Reduced acceptor <=> (8S)-3',8-Cyclo-7,8-dihydroguanosine 5'-triphosphate + 5'-Deoxyadenosine + L-Methionine + Acceptor (R09394, EC 4.1.99.22). Catalysed by GTP 3',8-cyclase: moaA (CH55_3920).
2) (8S)-3',8-Cyclo-7,8-dihydroguanosine 5'-triphosphate => Precursor Z. (8S)-3',8-Cyclo-7,8-dihydroguanosine 5'-triphosphate + H2O <=> Precursor Z + Diphosphate (R11372, EC 4.6.1.17). Catalysed by cyclic pyranopterin monophosphate synthase: moaC (CH55_3921).
3) Precursor Z => Molybdopterin. Precursor Z + 2 Thiocarboxy-[sulfur-carrier protein] <=> Molybdopterin + 2 Sulfur-carrier protein (R09395, EC 2.8.1.12). Catalysed by molybdopterin synthase catalytic subunit: moaE (CH55_3923).
4) Molybdopterin => Adenylated molybdopterin. ATP + Molybdopterin <=> Diphosphate + Adenylated molybdopterin (R09726, EC 2.7.7.75). Catalysed by molybdopterin adenylyltransferase: mog (CH55_2342).
5) Adenylated molybdopterin => Molybdoenzyme molybdenum cofactor. Adenylated molybdopterin + Molybdate <=> Molybdoenzyme molybdenum cofactor + AMP + H2O (R09735, EC 2.10.1.1). Catalysed by molybdopterin molybdotransferase: CH55_1042.

[Further reactions]
  GTP => 2,5-Diamino-6-(5-phospho-D-ribosylamino)pyrimidin-4(3H)-one. GTP + 4 H2O <=> Formate + 2,5-Diamino-6-(5-phospho-D-ribosylamino)pyrimidin-4(3H)-one + 2 Orthophosphate (R00425, EC 3.5.4.25). Catalysed by GTP cyclohydrolase II: ribA (CH55_313).
  7,8-Dihydroneopterin 3'-triphosphate => 6-Pyruvoyltetrahydropterin. 7,8-Dihydroneopterin 3'-triphosphate <=> 6-Pyruvoyltetrahydropterin + Triphosphate (R04286, EC 4.2.3.12). Catalysed by 6-pyruvoyltetrahydropterin/6-carboxytetrahydropterin synthase: queD.
  7,8-Dihydroneopterin => 7,8-Dihydroxanthopterin. 7,8-Dihydroneopterin + Oxygen <=> 7,8-Dihydroxanthopterin + Formate + Glycolaldehyde (R11037, EC 1.13.11.81). Catalysed by 7,8-dihydroneopterin aldolase/epimerase/oxygenase: folB.
  7,8-Dihydroneopterin <=> 7,8-Dihydromonapterin (R11073, EC 5.1.99.8). Catalysed by 7,8-dihydroneopterin aldolase/epimerase/oxygenase: folB.
  Dihydrofolate <=> Folate. Dihydrofolate + NAD+ <=> Folate + NADH + H+ (R02235, EC 1.5.1.3). Catalysed by dihydrofolate reductase: folA.
  Folate => Tetrahydrofolate. Tetrahydrofolate + 2 NAD+ <=> Folate + 2 NADH + 2 H+ (R00937, EC 1.5.1.3). Catalysed by dihydrofolate reductase: folA.
  Tetrahydrofolate <=> THF-L-glutamate. ATP + Tetrahydrofolate + L-Glutamate <=> ADP + Orthophosphate + THF-L-glutamate (R00942, EC 6.3.2.17). Catalysed by dihydrofolate synthase / folylpolyglutamate synthase: folC.
  Folate => Tetrahydrofolate. Tetrahydrofolate + 2 NADP+ <=> Folate + 2 NADPH + 2 H+ (R00940, EC 1.5.1.3). Catalysed by dihydrofolate reductase: folA.
  Dihydrofolate <=> Folate. Dihydrofolate + NADP+ <=> Folate + NADPH + H+ (R02236, EC 1.5.1.3). Catalysed by dihydrofolate reductase: folA.
  7,8-Dihydrobiopterin => Tetrahydrobiopterin. Tetrahydrobiopterin + NADP+ <=> 7,8-Dihydrobiopterin + NADPH + H+ (R11765, EC 1.5.1.3). Catalysed by dihydrofolate reductase: folA.
  Molybdoenzyme molybdenum cofactor => Guanylyl molybdenum cofactor. Molybdoenzyme molybdenum cofactor + GTP <=> Guanylyl molybdenum cofactor + Diphosphate (R11581, EC 2.7.7.77). Catalysed by molybdenum cofactor guanylyltransferase: mobA (CH55_2443).
  Chorismate => 4-Amino-4-deoxychorismate. Chorismate + L-Glutamine <=> 4-Amino-4-deoxychorismate + L-Glutamate (R01716, EC 2.6.1.85). Catalysed by para-aminobenzoate synthetase component II: CH55_2912; para-aminobenzoate synthetase component I: pabB (CH55_904).
  4-Amino-4-deoxychorismate => 4-Aminobenzoate. 4-Amino-4-deoxychorismate <=> 4-Aminobenzoate + Pyruvate (R05553, EC 4.1.3.38). Catalysed by 4-amino-4-deoxychorismate lyase: pabC (CH55_179).
  THF-polyglutamate <=> THF-polyglutamate. ATP + THF-polyglutamate(n) + L-Glutamate <=> ADP + Orthophosphate + THF-polyglutamate(n+1) (R04241, EC 6.3.2.17). Catalysed by dihydrofolate synthase / folylpolyglutamate synthase: folC.

Name of this pathway: Folate biosynthesis - Yersinia pestis Harbin35
KEGG pathway ypj00790
Class: Metabolism > Metabolism of cofactors and vitamins

[Modules complete in this genome]
  Tetrahydrofolate biosynthesis, GTP => THF (M00126)
  Molybdenum cofactor biosynthesis, GTP => molybdenum cofactor (M00880)
  PreQ1 biosynthesis, GTP => 7-Aminomethyl-7-deazaguanine (M00988)
